One subsystem of Anaerostipes caccae DSM 14662 (cgj-tang/MAMBO_MCMC_run), a genome-scale metabolic model of Anaerostipes caccae L1-92: 3 reactions and 9 genes.
The model file names no subsystems; reactions are grouped by the subsystem or pathway that their identifiers have in BiGG, VMH, KEGG or MetaCyc, so a group may be only a fragment of its pathway.

reaction | equation | compartment | EC | gene rule | PMID
2-Acetolactate pyruvate-lyase (carboxylating) | (S)-2-Acetolactate + Thiamine diphosphate <-> Hydroxy ethyl Thiamin diphosphate + pyruvate | cytosol | 2.2.1.6 | (411490.6.peg.1416 and (411490.6.peg.1246 or 411490.6.peg.1812)) or (411490.6.peg.348 and 411490.6.peg.349) | -
Pyridoxine biosynthesis glutamine amidotransferase | Glyceraldehyde 3-phosphate + L-glutamine + D-ribulose 5-phosphate(2-) -> L-glutamate(1-) + 3 Water + proton + hydrogenphosphate + Pyridoxal 5'-phosphate | cytosol | 2.4.2.- | 0000000.0.peg.519 and 0000000.0.peg.520 | -
ornithine transacetylase | N(2)-acetyl-L-ornithine + L-glutamate(1-) <-> N-acetyl-L-glutamate(2-) + Ornithine | cytosol | 2.3.1.35 | 411490.6.peg.1261 or 411490.6.peg.3473 | -

Genes: 411490.6.peg.1416, 411490.6.peg.1246, 411490.6.peg.1812, 411490.6.peg.348, 411490.6.peg.349, 411490.6.peg.1261, 411490.6.peg.3473, 0000000.0.peg.519, 0000000.0.peg.520

Subsystem: Amino Acid Metabolism